AGORA 1.03 Blautia obeum ATCC 29174: Vitamin B12 metabolism
Organism: Blautia obeum ATCC 29174
34 reactions and 26 genes.

reaction | equation | compartment | EC | gene rule | PMID
CBIAT: Cobinamide adenyltransferase | ATP + Cobinamide + H+ <-> Adenosyl cobinamide + triphosphate(5-) | cytosol | 2.5.1.17 | g.1354.peg.2487 | -
ADCOBASr: adenosylcobinamide amidohydrolase | adenosyl-cobyric acid + 1-Aminopropan-2-ol <-> Adenosyl cobinamide + H2O | cytosol | - | g.1354.peg.3417 | -
ADOCBIK: Adenosyl cobinamide kinase | Adenosyl cobinamide + ATP -> Adenosyl cobinamide phosphate + ADP + H+ | cytosol | 2.7.1.156 | g.1354.peg.2906 or g.1354.peg.433 | -
ACBIPGT: Adenosyl cobinamide phosphate guanyltransferase | Adenosyl cobinamide phosphate + GTP + H+ -> Adenosine-GDP-cobinamide + Diphosphate | cytosol | 2.7.7.62 | g.1354.peg.2906 | -
ADOCBLS: Adenosylcobalamin 5-phosphate synthase | Adenosine-GDP-cobinamide + N1-(alpha-D-ribosyl)-5,6-dimethylbenzimidazole -> Adenosylcobalamin + GMP + H+ | cytosol | 2.7.8.26 | g.1354.peg.2634 | -
ADOCBIK2: Adenosyl cobinamide kinase (GTP) | Adenosyl cobinamide + GTP -> Adenosyl cobinamide phosphate + GDP + H+ | cytosol | - | g.1354.peg.2906 or g.1354.peg.433 | -
CBL2D: NADH cobIIalamin oxidoreductase | 2 Cob(I)alamin + H+ + NAD+ <-> 2 Cob(II)alamin + NADH | cytosol | - | g.1354.peg.2815 | -
CPC6MT: precorrin-6Y C5,15-methyltransferase (decarboxylating) | 2 S-Adenosyl-L-methionine + cobalt-dihydro-precorrin 6 -> 2 S-Adenosyl-L-homocysteine + CO2 + cobalt-precorrin 8 + H+ | cytosol | 2.1.1.132 | g.1354.peg.2784 | -
P1CM: S adenosyl L methionine precorrin 1 C methyltransferase | S-Adenosyl-L-methionine + Precorrin 1 <-> S-Adenosyl-L-homocysteine + dihydrosirohydrochlorin | cytosol | - | g.1354.peg.1943 or g.1354.peg.1693 | -
UPP3MT3: S adenosyl L methionine uroporphyrinogen III C methyltransferase | S-Adenosyl-L-methionine + Uroporphyrinogen III <-> S-Adenosyl-L-homocysteine + H+ + Precorrin 1 | cytosol | - | g.1354.peg.1693 or g.1354.peg.1943 | -
PC20M: precorrin-2 C20-methyltransferase | S-Adenosyl-L-methionine + dihydrosirohydrochlorin -> S-Adenosyl-L-homocysteine + H+ + Precorrin 3 A | cytosol | 2.1.1.130 | g.1354.peg.2074 | -
SHCHD2: sirohydrochlorin dehydrogenase (NAD) | dihydrosirohydrochlorin + NAD+ -> H+ + NADH + sirohydrochlorin | cytosol | 1.3.1.76 | - | -
SHCHCC2: sirohydrochlorin cobaltochelatase, irreversible | Co2+ + sirohydrochlorin -> cobalt-precorrin 2 + H+ | cytosol | - | g.1354.peg.1191 or g.1354.peg.2151 or g.1354.peg.1096 or g.1354.peg.1994 | -
CPC2MT: precorrin-2 C20-methyltransferase | S-Adenosyl-L-methionine + cobalt-precorrin 2 -> S-Adenosyl-L-homocysteine + cobalt-precorrin 3 + H+ | cytosol | 2.1.1.151 | g.1354.peg.2074 | -
CPC3MT: precorrin-3B C17-methyltransferase | S-Adenosyl-L-methionine + cobalt-precorrin 3 -> S-Adenosyl-L-homocysteine + cobalt-precorrin 4 | cytosol | 2.1.1.131 | g.1354.peg.2872 | -
CPC4MT: precorrin-4 C11-methyltransferase | S-Adenosyl-L-methionine + cobalt-precorrin 4 -> S-Adenosyl-L-homocysteine + cobalt-precorrin 5 + H+ | cytosol | 2.1.1.133 | g.1354.peg.2865 | -
CPC5MT1: Precorrin-5 C1-methyltransferase, step 1 | cobalt-precorrin 5 + H2O -> acetaldehyde + Cobalt-precorrin-5b + H+ | cytosol | - | g.1354.peg.2959 | -
CPC5MT2: Precorrin-5 C1-methyltransferase, step 2 | S-Adenosyl-L-methionine + Cobalt-precorrin-5b -> S-Adenosyl-L-homocysteine + cobalt-precorrin 6 | cytosol | - | g.1354.peg.2209 | -
SHCHF: sirohydrochlorin ferrochelatase | Fe2+ + sirohydrochlorin -> 3 H+ + Siroheme | cytosol | 4.99.1.4 | g.1354.peg.1693 | -
CPC8MM: precorrin-8X methylmutase | cobalt-precorrin 8 <-> Cobyrinate | cytosol | 5.4.99.60 | g.1354.peg.2563 | -
CYRDAS: Cob(II)yrinate a,c-diamide synthase (glutamine-hydrolysing) | 2 ATP + Cobyrinate + 2 L-glutamine + H2O -> 2 ADP + Cob(II)yrinate a,c diamide + 2 L-glutamate(1-) + H+ + Diphosphate | cytosol | - | g.1354.peg.2923 | -
CPPPGO2: Oxygen Independent coproporphyrinogen-III oxidase | 2 S-Adenosyl-L-methionine + Coproporphyrinogen III -> 2 CO2 + 2 5-Deoxyadenosine + 2 L-methionine + Protoporphyrinogen IX | cytosol | 1.3.98.3, 1.3.99.22 | - | -
PPPGO3: protoporphyrinogen oxidase (anaerobic) | 3 Fumarate + Protoporphyrinogen IX -> Protoporphyrin + 3 Succinate | cytosol | 1.3.3.4 | - | -
CYRDAAT: cob(I)yrinic acid a,c-diamide adenosyltransferase | ATP + Cob(I)yrinate a,c diamide + H+ -> Adenosyl cobyrinate diamide + triphosphate(5-) | cytosol | 2.5.1.17 | g.1354.peg.2487 | -
ADCYRS: adenosylcobyric acid synthase (glutamine-hydrolysing) | Adenosyl cobyrinate diamide + 4 ATP + 4 L-glutamine + 4 H2O -> adenosyl-cobyric acid + 4 ADP + 4 L-glutamate(1-) + 4 H+ + 4 phosphate | cytosol | 6.3.5.10 | g.1354.peg.2889 | -
ADCPS1: adenosylcobinamide-phosphate synthase | adenosyl-cobyric acid + 1-Aminopropan-2-ol + ATP -> Adenosyl cobinamide + ADP + H+ + phosphate | cytosol | 6.3.1.10 | g.1354.peg.2056 | -
ADCPS2: adenosylcobinamide-phosphate synthase | adenosyl-cobyric acid + D-1-Aminopropan-2-ol O-phosphate + ATP -> Adenosyl cobinamide phosphate + ADP + H+ + phosphate | cytosol | 6.3.1.10 | g.1354.peg.2056 | -
PC17M: precorrin-3B C17-methyltransferase | S-Adenosyl-L-methionine + Precorrin 3B -> S-Adenosyl-L-homocysteine + 3 H+ + Precorrin 4 | cytosol | 2.1.1.131 | g.1354.peg.2872 | -
PC11M: precorrin-4 C11-methyltransferase | S-Adenosyl-L-methionine + Precorrin 4 -> S-Adenosyl-L-homocysteine + H+ + Precorrin 5 | cytosol | 2.1.1.133 | g.1354.peg.2865 | -
PC6YM: precorrin-6Y C5,15-methyltransferase (decarboxylating) | 2 S-Adenosyl-L-methionine + Precorrin 6B -> 2 S-Adenosyl-L-homocysteine + CO2 + 2 H+ + Precorrin 8 | cytosol | 2.1.1.132 | g.1354.peg.2784 | -
PC8XM: precorrin-8X methylmutase | H+ + Precorrin 8 -> Hydrogenobyrinate | cytosol | 5.4.99.61 | g.1354.peg.2563 | -
R05224: Hydrogenobyrinate  <=> Hydrogenobyrinate a,c diamide | 2 ATP + 2 L-glutamine + H2O + Hydrogenobyrinate -> 2 ADP + 2 L-glutamate(1-) + H+ + Hydrogenobyrinate a,c diamide + Diphosphate | cytosol | - | g.1354.peg.2923 | -
RZ5PP: alpha-ribazole 5-phosphate phosphatase | N1-(5-Phospho-alpha-D-ribosyl)-5,6-dimethylbenzimidazole + H2O -> phosphate + N1-(alpha-D-ribosyl)-5,6-dimethylbenzimidazole | cytosol | 3.1.3.73 | g.1354.peg.2390 | -
THRPD: threonine-phosphate decarboxylase | H+ + L-Threonine O-3-phosphate -> D-1-Aminopropan-2-ol O-phosphate + CO2 | cytosol | - | g.1354.peg.3308 or g.1354.peg.2823 or g.1354.peg.3230 | -